Pathway: Streptomycin biosynthesis - Pseudonocardia sp. AL041005-10
KEGG pathway psea00521
Organism: Pseudonocardia sp. AL041005-10 (Prokaryotes > Bacteria > Actinomycetota > Pseudonocardia)
Derived from the reference map by orthology, which does not show that the pathway is active here.
Class: Metabolism > Biosynthesis of other secondary metabolites

Streptomycin is an aminocyclitol-aminoglycoside antibiotic produced by Streptomyces griseus. Streptomycin consists of aminocyclitol (streptidine), 6-deoxyhexose (streptose), and N-methyl-L-glucosamine moieties, which are formed by independent biosynthetic pathways. All of the moieties are derived from D-glucose. The streptidine moiety is synthesized via myo-inositol, which is then oxidized at C-1 and transaminated to give scyllo-inosamine. After phosphorylation, the compound is transamidinated by arginine. The same procedure is repeated at the C-3 position. The streptose moiety is made from D-glucose via a dTDP-glucose pathway. The exact biosynthetic route for the N-methyl-L-glucosamine moiety is unknown, though the biosynthetic gene cluster have been proposed.

Reactions
* D-Glucose 1-phosphate => dTDP-glucose. dTTP + D-Glucose 1-phosphate <=> Diphosphate + dTDP-glucose (R02328, EC 2.7.7.24). Catalysed by glucose-1-phosphate thymidylyltransferase: WY02_09880.
* dTDP-4-oxo-6-deoxy-D-glucose <=> dTDP-4-dehydro-beta-L-rhamnose (R06514, EC 5.1.3.13). Catalysed by dTDP-4-dehydrorhamnose 3,5-epimerase: WY02_09900, WY02_10045.
* D-Glucose 6-phosphate <=> 1D-myo-Inositol 3-phosphate (R07324, EC 5.5.1.4). Catalysed by myo-inositol-1-phosphate synthase: WY02_16235.
* 1D-myo-Inositol 3-phosphate => myo-Inositol. 1D-myo-Inositol 3-phosphate + H2O <=> myo-Inositol + Orthophosphate (R01187, EC 3.1.3.25). Catalysed by myo-inositol-1(or 4)-monophosphatase: WY02_12980, WY02_28470.
* myo-Inositol => 2,4,6/3,5-Pentahydroxycyclohexanone. myo-Inositol + NAD+ <=> 2,4,6/3,5-Pentahydroxycyclohexanone + NADH + H+ (R01183, EC 1.1.1.18). Catalysed by myo-inositol 2-dehydrogenase / D-chiro-inositol 1-dehydrogenase: WY02_00740.
* D-Glucose => D-Glucose 6-phosphate. ATP + D-Glucose <=> ADP + D-Glucose 6-phosphate (R00299, EC 2.7.1.2). Catalysed by glucokinase: WY02_26065, WY02_06720.

Compounds on the reference map, across all species
D-Glucose; D-Glucose 6-phosphate; D-Glucose 1-phosphate; myo-Inositol; Streptomycin; dTDP-4-dehydro-beta-L-rhamnose; 2,4,6/3,5-Pentahydroxycyclohexanone; dTDP-glucose; Streptidine 6-phosphate; Streptomycin 6-phosphate; 1-Amino-1-deoxy-scyllo-inositol; Dihydrostreptomycin 6-phosphate; 1-Amino-1-deoxy-scyllo-inositol 4-phosphate; 1-Guanidino-1-deoxy-scyllo-inositol 4-phosphate; 1D-1-Guanidino-3-amino-1,3-dideoxy-scyllo-inositol; dTDP-L-rhamnose; dTDP-L-dihydrostreptose; 1D-myo-Inositol 3-phosphate; 1-Guanidino-1-deoxy-scyllo-inositol; 1D-1-Guanidino-1-deoxy-3-dehydro-scyllo-inositol; O-(1->4)-alpha-L-Dihydrostreptosyl-streptidine 6-phosphate; NDP-N-methyl-L-glucosamine; N1-Amidinostreptamine 6-phosphate; dTDP-4-oxo-6-deoxy-D-glucose

Related pathways
* Polyketide sugar unit biosynthesis
